One subsystem of TBE6-bin-05 (celawson87/reverseEcology), a genome-scale metabolic model of an organism or community that the file does not name: 7 reactions and 8 genes.
The model file names no subsystems; reactions are grouped by the subsystem or pathway that their identifiers have in BiGG, VMH, KEGG or MetaCyc, so a group may be only a fragment of its pathway.

reaction | equation | compartment | EC | gene rule | PMID
phosphate oxaloacetate carboxy lyase adding phosphatephosphoenolpyruvate forming | Phosphate + Oxaloacetate + H+ <=> H2O + CO2 + Phosphoenolpyruvate | cytosol | 4.1.1.31 | TBE6-bin-05_CDS_1900 | -
ATP pyruvate phosphate phosphotransferase | ATP + Phosphate + Pyruvate <=> PPi + AMP + Phosphoenolpyruvate + 2 H+ | cytosol | 2.7.9.1 | TBE6-bin-05_CDS_2032 | -
(S)-lactaldehyde:NAD+ oxidoreductase | H2O + NAD + L-Lactaldehyde <=> NADH + 2 H+ + L-Lactate | cytosol | 1.2.1.-, 1.2.1.21, 1.2.1.22 | TBE6-bin-05_CDS_2050 and TBE6-bin-05_CDS_2050 | -
(S)-Lactate:ferricytochrome-c 2-oxidoreductase | 2 Cytochrome c3+ + L-Lactate <=> Pyruvate + 2 H+ + 2 Cytochrome c2+ | cytosol | 1.1.2.3 | TBE6-bin-05_CDS_2047 or TBE6-bin-05_CDS_2020 | -
S lactate acetaldehyde lyase formate forming | L-Lactate <=> Formate + Acetaldehyde | cytosol | 4.1.2.36 | TBE6-bin-05_CDS_2181 | -
(S)-Malate:NADP+ oxidoreductase(oxaloacetate-decarboxylating) | NADP + L-Malate => NADPH + CO2 + Pyruvate | cytosol | 1.1.1.40 | TBE6-bin-05_CDS_1686 | -
S Lactoylglutathione hydrolase | H2O + (R)-S-Lactoylglutathione => GSH + H+ + D-Lactate | cytosol | 3.1.2.6 | TBE6-bin-05_CDS_2837 | -

Subsystem: Pyruvate metabolism